Treponema_bryantii_NK4A124_[TrebryNK4A124_FD]-draft (thh32/MiMiC2): L-arginine biosynthesis IV (archaebacteria)
Organism: Treponema bryantii NK4A124
9 reactions and 8 genes.

- H2O + L-Glutamine => L-Glutamate + NH3 in the cytosol. L-Glutamine amidohydrolase (EC 6.3.5.5, 2.7.2.9), encoded by (scaffold00010_14057_16834 or scaffold00012_17893_14648) and scaffold00010_12823_14007.
- 2-Oxoglutarate + N-Acetylornithine <=> L-Glutamate + 2-Acetamido-5-oxopentanoate in the cytosol. N2-Acetyl-L-ornithine:2-oxoglutarate aminotransferase (EC 2.6.1.11, 2.6.1.69), encoded by scaffold00011_63723_62578.
- Phosphate + NADP + 2-Acetamido-5-oxopentanoate <=> H+ + NADPH + n-acetylglutamyl-phosphate in the cytosol. N-acetyl-L-glutamate-5-semialdehyde:NADP+ 5-oxidoreductase (phosphrylating) (EC 1.2.1.38), no gene assigned.
- ATP + N-Acetyl-L-glutamate <=> ADP + n-acetylglutamyl-phosphate in the cytosol. ATP:N-acetyl-L-glutamate 5-phosphotransferase (EC 2.7.2.8), encoded by scaffold00002_173340_172516.
- H2O + 2 ATP + L-Glutamine + H2CO3 => 2 H+ + 2 ADP + Phosphate + L-Glutamate + Carbamoylphosphate in the cytosol. hydrogen-carbonate:L-glutamine amido-ligase (ADP-forming, carbamate-phosphorylating) (EC 6.3.5.5, 2.7.2.9), encoded by (scaffold00010_14057_16834 or scaffold00012_17893_14648) and scaffold00010_12823_14007.
- Ornithine + Carbamoylphosphate <=> H+ + Phosphate + Citrulline in the cytosol. Carbamoyl-phosphate:L-ornithine carbamoyltransferase (EC 2.1.3.3), encoded by scaffold00001_279726_278776.
- ATP + L-Aspartate + Citrulline => 2 H+ + AMP + PPi + L-Argininosuccinate in the cytosol. L-Citrulline:L-aspartate ligase (AMP-forming) (EC 6.3.4.5), encoded by scaffold00015_48011_46851.
- L-Argininosuccinate <=> Fumarate + L-Arginine in the cytosol. 2-(Nomega-L-arginino)succinate arginine-lyase (fumarate-forming) (EC 4.3.2.1), encoded by scaffold00019_10831_9461.
- 2 ATP + NH3 + H2CO3 => 2 H+ + 2 ADP + Phosphate + Carbamoylphosphate in the cytosol. rxn07456 (EC 6.3.5.5, 2.7.2.9), encoded by (scaffold00010_14057_16834 or scaffold00012_17893_14648) and scaffold00010_12823_14007.

Genes: scaffold00010_14057_16834, scaffold00012_17893_14648, scaffold00010_12823_14007, scaffold00019_10831_9461, scaffold00001_279726_278776, scaffold00015_48011_46851, scaffold00011_63723_62578, scaffold00002_173340_172516